One subsystem of AGORA2 Delftia acidovorans CCUG 274B, a genome-scale metabolic model of Delftia acidovorans CCUG 274B, version 2.01: 10 reactions and 33 genes.

1. Alanine Racemase, EC 5.1.1.1
   L-alanine <=> D-alanine  (cytosol)
   Genes: 883101.3.3970.peg
   Rhea 20252; KEGG R00401; MetaNetX MNXR95693

2. D-alanine--D-alanine ligase (EC 6.3.2.4)
   2 D-alanine + ATP => ADP + D-Alanyl-D-alanine + H+ + phosphate  (cytosol)
   MetaNetX MNXR614

3. D-Amino acid dehydrogenase, EC 1.4.99.1
   D-alanine + FAD + H2O => FADH2 + Ammonium + Pyruvate  (cytosol)
   Genes: HMPREF9701_RS05190 or HMPREF9701_RS30810 or HMPREF9701_RS29785 or HMPREF9701_RS22725
   MetaNetX MNXR82105

4. ala-L[c]:3-oxopropanoate aminotransferase, EC 2.6.1.18
   2-methyl-3-oxopropanoate + L-alanine <=> (S)-3-aminoisobutyric acid + Pyruvate  (cytosol)
   Genes: HMPREF9701_RS29305
   MetaNetX MNXR6030

5. N-Acetyl-L-Aspartate Amidohydrolase, EC 3.5.1.15
   N-acetyl-L-aspartate(2-) + H2O => Acetate + L-aspartate  (cytosol)
   Genes: HMPREF9701_RS10400
   MetaNetX MNXR101806

6. Argininosuccinate Synthase, EC 6.3.4.5
   L-aspartate + ATP + L-citrulline => AMP + N(omega)-(L-Arginino)succinate + H+ + Diphosphate  (cytosol)
   Genes: 883101.3.4707_23.peg
   Rhea 10935; KEGG R01954; MetaNetX MNXR95949

7. Argininosuccinate Lyase, EC 4.3.2.1
   N(omega)-(L-Arginino)succinate <=> L-arginine + Fumarate  (cytosol)
   Genes: 883101.3.4853_25.peg or 883101.3.902_26.peg
   Rhea 24023; KEGG R01086; MetaNetX MNXR95948

8. L-aspartase, EC 4.3.1.1
   L-aspartate => Fumarate + Ammonium  (cytosol)
   Genes: HMPREF9701_RS23360
   Rhea 16604; KEGG R00490; MetaNetX MNXR96099

9. Aspartate Transaminase, EC 2.6.1.1
   2-Oxoglutarate + L-aspartate <=> L-glutamate + Oxaloacetate  (cytosol)
   Genes: 883101.3.1072.peg or 883101.3.1396.peg or 883101.3.1519.peg or 883101.3.2311.peg or 883101.3.280.peg or 883101.3.3014.peg or 883101.3.309.peg or 883101.3.3767.peg or 883101.3.3996.peg or 883101.3.4092.peg or 883101.3.4193.peg or 883101.3.4347.peg or 883101.3.4742.peg or 883101.3.498.peg or 883101.3.5624.peg or 883101.3.6004.peg or 883101.3.6322.peg or 883101.3.845.peg or 883101.3.966.peg
   Rhea 21827; KEGG R00355; MetaNetX MNXR96079

10. L-Asparagine Amidohydrolase / Cyanoamino Acid Metabolism / Nitrogen Metabolism Ec:3.5.1.1 Ec:3.5.1.38
   L-asparagine + H2O => L-aspartate + Ammonium  (cytosol)
   Genes: 883101.3.5372_15.peg or 883101.3.5924_15.peg or 883101.3.984_15.peg
   MetaNetX MNXR81754

Genes: 883101.3.3970.peg, 883101.3.4853_25.peg, 883101.3.902_26.peg, 883101.3.4707_23.peg, HMPREF9701_RS23360, 883101.3.1072.peg, 883101.3.1396.peg, 883101.3.1519.peg, 883101.3.2311.peg, 883101.3.280.peg, 883101.3.3014.peg, 883101.3.309.peg, 883101.3.3767.peg, 883101.3.3996.peg, 883101.3.4092.peg, 883101.3.4193.peg, 883101.3.4347.peg, 883101.3.4742.peg, 883101.3.498.peg, 883101.3.5624.peg, 883101.3.6004.peg, 883101.3.6322.peg, 883101.3.845.peg, 883101.3.966.peg, HMPREF9701_RS05190, HMPREF9701_RS30810, HMPREF9701_RS29785, HMPREF9701_RS22725, HMPREF9701_RS29305, HMPREF9701_RS10400, 883101.3.5372_15.peg, 883101.3.5924_15.peg, 883101.3.984_15.peg

Subsystem: Alanine and aspartate metabolism